iAC560 (opencobra/m_model_collection): Reactions with no subsystem (part 2 of 2)
Organism: Leishmania major strain Friedlin
307 reactions and 215 genes.

144. valine transaminase
   2 Oxoglutarate + L Valine <-> L Glutamate + 3 Methyl 2 oxobutanoate  (mitochondria)
   Genes: LmjF27.2030 [LmjF27_DOT_2030]

145. glutathionylspermidine synthase
   Spermidine + Reduced glutathione + ATP <-> H + Glutathionylspermidine + ADP + Phosphate  (cytosol)

146. 2-Hexaprenyl-3-methyl synthesis
   S Adenosyl L methionine + 2 Hexaprenyl 6 methoxy 1 4 benzoquinone -> H + 2 Hexaprenyl 3 methyl 6 methoxy 1 4 benzoquinone + S Adenosyl L homocysteine  (cytosol)
   Genes: LmjF36.5360 [LmjF36_DOT_5360]

147. 2-Hexaprenyl-3-methyl-5-hydroxy synthesis, mitochondrial
   2 Hexaprenyl 3 methyl 6 methoxy 1 4 benzoquinone + Nicotinamide adenine dinucleotide phosphate reduced + H + O2 -> NADP+ + 2 Hexaprenyl 3 methyl 5 hydroxy 6 methoxy 1 4 benzoquinone + H2O  (mitochondria)
   Genes: LmjF29.2350 [LmjF29_DOT_2350]

148. 3-hydroxyacyl-CoA dehydrogenase (2-Methylacetoacetyl-CoA)
   NAD+ + S 3 Hydroxy 2 methylbutyryl CoA <-> Nicotinamide adenine dinucleotide reduced + H + 2 Methyl 3 acetoacetyl CoA  (mitochondria)
   Genes: LmjF36.1140 [LmjF36_DOT_1140] or LmjF26.1550 [LmjF26_DOT_1550]

149. 3-hydroxybutyryl-CoA epimerase
   R 3 Hydroxybutanoyl CoA <-> S 3 Hydroxybutyryl CoA  (mitochondria)
   Genes: LmjF26.1550 [LmjF26_DOT_1550]

150. (S)-3-Hydroxybutanoyl-CoA:NADP+ oxidoreductase
   S 3 Hydroxybutyryl CoA + NADP+ -> Acetoacetyl CoA + Nicotinamide adenine dinucleotide phosphate reduced + H  (mitochondria)
   Genes: LmjF36.1140 [LmjF36_DOT_1140]

151. acetyl-CoA C-acetyltransferase
   2 Acetyl CoA <-> Acetoacetyl CoA + CoA  (mitochondria)
   Genes: LmjF23.0690 [LmjF23_DOT_0690] or LmjF31.1630 [LmjF31_DOT_1630] or LmjF31.1640 [LmjF31_DOT_1640]

152. hexadecanoyl-CoA dehydrogenase
   FAD + Palmitoyl CoA n C160CoA -> trans Hexadec 2 enoyl CoA + FADH2  (mitochondria)
   Genes: LmjF06.0880 [LmjF06_DOT_0880] or LmjF28.2510 [LmjF28_DOT_2510]

153. (3R)-3-Hydroxybutanoyl-[acyl-carrier-protein] hydro-lyase
   3R 3 Hydroxydecanoyl acyl carrier protein -> cis 3 Decenoyl acyl carrier protein + H2O  (mitochondria)

154. anaerobic FAS pathway
   3 Malonyl acyl carrier protein + 6 Nicotinamide adenine dinucleotide phosphate reduced + 9 H + cis 3 Decenoyl acyl carrier protein -> 3 CO2 + cis 9 Hexadecenoyl ACP palmitoleoyl ACP + 6 NADP+ + 3 H2O + 3 acyl carrier protein  (mitochondria)

155. anaerobic FAS pathway
   cis 9 Hexadecenoyl ACP palmitoleoyl ACP <-> Hexadecenoyl ACP n C161ACP  (mitochondria)

156. Hexadecanoyl-[acyl-carrier protein]:malonyl-CoA  C-acyltransferase
   NAD+ + Palmitoyl ACP n C160ACP <-> Hexadecenoyl ACP n C161ACP + Nicotinamide adenine dinucleotide reduced + H  (mitochondria)
   Genes: LmjF05.0520 [LmjF05_DOT_0520]

157. anaerobic FAS pathway
   Malonyl acyl carrier protein + cis 9 Hexadecenoyl ACP palmitoleoyl ACP + 2 Nicotinamide adenine dinucleotide phosphate reduced + 3 H -> CO2 + Octadec 11 enoyl ACP + 2 NADP+ + H2O + acyl carrier protein  (mitochondria)

158. anaerobic FAS pathway
   Octadec 11 enoyl ACP <-> Octadecenoyl ACP n C181ACP  (mitochondria)

159. anaerobic FAS pathway
   Octadec 11 enoyl ACP <-> TVA trans vaccenic acid  (mitochondria)

160. anaerobic FAS pathway
   NADP+ + TVA trans vaccenic acid <-> Octadecynoyl ACP n C182ACP + Nicotinamide adenine dinucleotide phosphate reduced + H  (mitochondria)

161. anaerobic FAS pathway
   Octadecynoyl ACP n C182ACP + NADP+ -> Nicotinamide adenine dinucleotide phosphate reduced + alpha linoyl ACP + H  (mitochondria)

162. anaerobic FAS pathway
   Octadecynoyl ACP n C182ACP + NADP+ -> gamma linoyl ACP + Nicotinamide adenine dinucleotide phosphate reduced + H  (mitochondria)

163. (3R)-hydroxydecanoyl ACP dehyrase (HDDH)
   cis 3 Decenoyl acyl carrier protein <-> trans Dec 2 enoyl acyl carrier protein  (mitochondria)

164. Decanoyl-[acyl-carrier protein]:malonyl-CoA  C-acyltransferase
   trans Dec 2 enoyl acyl carrier protein + Nicotinamide adenine dinucleotide reduced + H -> Decanoyl acyl carrier protein + NAD+  (mitochondria)
   Genes: LmjF05.0520 [LmjF05_DOT_0520]

165. Hexanoyl-[acyl-carrier protein]:malonyl-CoA C-acyltransferase
   Nicotinamide adenine dinucleotide reduced + H + trans Hex 2 enoyl acp -> NAD+ + Hexanoyl acyl carrier protein  (mitochondria)
   Genes: LmjF05.0520 [LmjF05_DOT_0520]

166. hexokinase (D-mannose:ATP), glycosomal
   D Mannose + ATP -> H + D Mannose 6 phosphate + ADP  (glycosome)
   Genes: LmjF21.0250 [LmjF21_DOT_0250] or LmjF21.0240 [LmjF21_DOT_0240]

167. phosphomannomutase
   D Mannose 1 phosphate <-> D Mannose 6 phosphate  (glycosome)
   Genes: LmjF34.3780 [LmjF34_DOT_3780]

168. hexokinase (D-fructose:ATP), glycosomal
   D Fructose + ATP -> H + D Fructose 6 phosphate + ADP  (glycosome)
   Genes: LmjF21.0250 [LmjF21_DOT_0250] or LmjF21.0240 [LmjF21_DOT_0240]

169. glucose-6-phosphate isomerase, glycosomal
   beta D glucose 6 phosphate <-> D Fructose 6 phosphate  (glycosome)
   Genes: LmjF12.0530 [LmjF12_DOT_0530]

170. hexokinase (D-glucose:ATP), glycosomal
   alpha D glucose + ATP -> H + alpha D Glucose 6 phosphate + ADP  (glycosome)
   Genes: LmjF21.0250 [LmjF21_DOT_0250] or LmjF36.2320 [LmjF36_DOT_2320] or LmjF21.0240 [LmjF21_DOT_0240]

171. 5-Hydroxyindoleacetyl ligase
   5 Hydroxyindoleacetate -> 5 Hydroxyindoleacetylglycine  (cytosol)
   Genes: LmjF29.0600 [LmjF29_DOT_0600]

172. 4-Hydroxy-2-ketopimelate aldolase
   4 Hydroxy 2 ketopimelate -> Pyruvate + Succinic semialdehyde  (mitochondria)
   Genes: LmjF25.2010 [LmjF25_DOT_2010]

173. succinate-semialdehyde dehydrogenase (NADP)
   NADP+ + H2O + Succinic semialdehyde <-> Succinate + Nicotinamide adenine dinucleotide phosphate reduced + 2 H  (mitochondria)
   Genes: LmjF36.1760 [LmjF36_DOT_1760]

174. acetate:succinate-CoA-transferase; mitochondrial
   Succinate + Acetyl CoA -> Succinyl CoA + Acetate  (mitochondria)

175. succinate dehydrogenase
   Succinate + FAD <-> FADH2 + Fumarate  (mitochondria)
   Genes: LmjF24.1630 [LmjF24_DOT_1630]

176. Hydroxymethylglutaryl CoA reductase
   2 Nicotinamide adenine dinucleotide phosphate reduced + 2 H + Hydroxymethylglutaryl CoA -> CoA + R Mevalonate + 2 NADP+  (mitochondria)
   Genes: LmjF30.3190 [LmjF30_DOT_3190]

177. Hydroxymethylglutaryl CoA reductase
   Hydroxymethylglutaryl CoA + 2 Nicotinamide adenine dinucleotide phosphate reduced + 2 H -> CoA + 2 NADP+ + R Mevalonate  (glycosome)
   Genes: LmjF30.3190 [LmjF30_DOT_3190]

178. mevalonate kinase
   R Mevalonate + ATP -> H + R 5 Phosphomevalonate + ADP  (glycosome)
   Genes: LmjF31.0560 [LmjF31_DOT_0560]

179. 3-hydroxy-1-pyrroline-5-carboxylate dehydrogenase
   L 1 Pyrroline 3 hydroxy 5 carboxylate + NAD+ + 2 H2O -> Nicotinamide adenine dinucleotide reduced + H + 4 Hydroxy L glutamate  (mitochondria)
   Genes: LmjF03.0200 [LmjF03_DOT_0200]

180. L-hydroxyproline reductase (NAD)
   L 1 Pyrroline 3 hydroxy 5 carboxylate + Nicotinamide adenine dinucleotide reduced + 2 H -> NAD+ + trans 4 Hydroxy L proline  (mitochondria)
   Genes: LmjF13.1680 [LmjF13_DOT_1680]

181. homoserine dehydrogenase (NADH)
   H + Nicotinamide adenine dinucleotide reduced + L Aspartate 4 semialdehyde <-> NAD+ + L Homoserine  (cytosol)
   Genes: LmjF07.0260 [LmjF07_DOT_0260]

182. Acetyl-CoA:L-homoserine O-acetyltransferase
   Acetyl CoA + L Homoserine <-> O Acetyl L homoserine + CoA  (cytosol)

183. isopentenyl-diphosphate D-isomerase
   Isopentenyl diphosphate <-> Dimethylallyl diphosphate  (glycosome)
   Genes: LmjF35.5330 [LmjF35_DOT_5330]

184. inositol-1,3,4,5-trisphosphate 5-phosphatase
   H2O + 1D myo Inositol 1 3 4 5 tetrakisphosphate -> Phosphate + 1D myo Inositol 1 3 4 trisphosphate  (cytosol)
   Genes: LmjF11.1010 [LmjF11_DOT_1010]

185. D-myo-Inositol 1,3,4-trisphosphate 1-phosphohydrolase
   H2O + 1D myo Inositol 1 3 4 trisphosphate -> Phosphate + D myo Inositol 3 4 bisphosphate  (cytosol)
   Genes: LmjF31.2920 [LmjF31_DOT_2920]

186. Ketopimeloyl Acetyltransferase
   CoA + 3 Oxopimeloyl CoA -> Glutaryl CoA + Acetyl CoA + 5 H  (mitochondria)
   Genes: LmjF25.0020 [LmjF25_DOT_0020] or LmjF05.0180 [LmjF05_DOT_0180]

187. acetyl-CoA C-acyltransferase (butanoyl-CoA)
   Butanoyl CoA + Acetyl CoA <-> CoA + 3 Oxohexanoyl CoA  (mitochondria)
   Genes: LmjF23.0690 [LmjF23_DOT_0690] or LmjF31.1630 [LmjF31_DOT_1630] or LmjF31.1640 [LmjF31_DOT_1640]

188. acetyl-CoA C-acyltransferase (hexanoyl-CoA)
   Acetyl CoA + Hexanoyl CoA <-> 3 Oxooctanoyl CoA + CoA  (mitochondria)
   Genes: LmjF23.0690 [LmjF23_DOT_0690] or LmjF31.1630 [LmjF31_DOT_1630] or LmjF31.1640 [LmjF31_DOT_1640]

189. acetyl-CoA C-acyltransferase (decanoyl-CoA)
   Decanoyl CoA + Acetyl CoA <-> CoA + 3 Oxododecanoyl CoA  (mitochondria)
   Genes: LmjF23.0690 [LmjF23_DOT_0690] or LmjF31.1630 [LmjF31_DOT_1630] or LmjF31.1640 [LmjF31_DOT_1640]

190. acetyl-CoA C-acyltransferase (dodecanoyl-CoA)
   Acetyl CoA + Dodecanoyl CoA n C120CoA <-> CoA + 3 Oxotetradecanoyl CoA  (mitochondria)
   Genes: LmjF23.0690 [LmjF23_DOT_0690] or LmjF31.1630 [LmjF31_DOT_1630] or LmjF31.1640 [LmjF31_DOT_1640]

191. acetyl-CoA C-acyltransferase (tetradecanoyl-CoA)
   Acetyl CoA + Tetradecanoyl CoA n C140CoA <-> CoA + 3 Oxohexadecanoyl CoA  (mitochondria)
   Genes: LmjF23.0690 [LmjF23_DOT_0690] or LmjF31.1630 [LmjF31_DOT_1630] or LmjF31.1640 [LmjF31_DOT_1640]

192. Pseudotropine acetyl transferase
   Acetyl CoA + Pseudotropine -> CoA + Pseudoacetyltropine  (mitochondria)
   Genes: LmjF05.0180 [LmjF05_DOT_0180] or LmjF25.0020 [LmjF25_DOT_0020]

193. Tropine acetyl transferase
   Tropine + Acetyl CoA -> CoA + Acetyltropine  (mitochondria)
   Genes: LmjF05.0180 [LmjF05_DOT_0180] or LmjF25.0020 [LmjF25_DOT_0020]

194. Formylkynurenine hydrolase
   H2O + L Formylkynurenine -> Formylanthranilate + L Alanine  (cytosol)
   Genes: LmjF26.2240 [LmjF26_DOT_2240]

195. Alanyl-tRNA synthetase
   L Alanine + ATP + tRNA Ala HOX -> Diphosphate + L Alanyl tRNA Ala + AMP  (cytosol)
   Genes: LmjF22.1540 [LmjF22_DOT_1540]

196. kynureninase
   H2O + L Kynurenine -> L Alanine + Anthranilate  (cytosol)
   Genes: LmjF26.2240 [LmjF26_DOT_2240]

197. kynureninase
   H2O + 3 Hydroxy L kynurenine -> L Alanine + 3 Hydroxyanthranilate  (cytosol)
   Genes: LmjF26.2240 [LmjF26_DOT_2240]

198. 3-Hydroxyanthranilate O-methyltransferase
   Methane + 3 Hydroxyanthranilate -> 3 Methoxyanthranilate  (cytosol)
   Genes: LmjF23.1200 [LmjF23_DOT_1200] or LmjF12.1270 [LmjF12_DOT_1270]

199. lactaldehyde dehydrogenase
   H2O + L Lactaldehyde + NAD+ <-> L Lactate + 2 H + Nicotinamide adenine dinucleotide reduced  (cytosol)
   Genes: LmjF30.2900 [LmjF30_DOT_2900] or LmjF36.5180 [LmjF36_DOT_5180]

200. D-lactate dehydrogenase (glycosome)
   D Lactate + NAD+ <-> H + Pyruvate + Nicotinamide adenine dinucleotide reduced  (glycosome)
   Genes: LmjF29.0280 [LmjF29_DOT_0280] or LmjF27.2020 [LmjF27_DOT_2020]

201. pyruvate phosphate dikinase, glycosome
   Phosphate + Pyruvate + ATP -> H + Phosphoenolpyruvate + Diphosphate + AMP  (glycosome)
   Genes: LmjF11.1000 [LmjF11_DOT_1000]

202. lactoylglutathione lyase, mitochondrial (trypanothione)
   Reduced trypanothione + Methylglyoxal -> S lactoyltrypanothione  (mitochondria)
   Genes: LmjF35.3010 [LmjF35_DOT_3010]

203. lysophospholipase
   H2O + 0.01 Lysophosphatidylcholine L major -> H + 0.01 Carboxylate L major + sn Glycero 3 phosphocholine  (cytosol)
   Genes: LmjF24.1840 [LmjF24_DOT_1840]

204. Malonyl-CoA decarboxylase
   H + Malonyl CoA -> Acetyl CoA + CO2  (mitochondria)
   Genes: LmjF07.0730 [LmjF07_DOT_0730]

205. alpha-glucosidase
   H2O + Maltose -> 2 alpha D glucose  (cytosol)
   Genes: LmjF18.0090 [LmjF18_DOT_0090]

206. Myristoyl-[acyl-carrier protein] synthase
   Nicotinamide adenine dinucleotide reduced + H + Tetradecenoyl ACP n C141ACP -> Myristoyl ACP n C140ACP + NAD+  (mitochondria)
   Genes: LmjF05.0520 [LmjF05_DOT_0520]

207. Methylcrotonoyl-CoA carboxylase
   Bicarbonate + ATP + 3 Methylbut 2 enoyl CoA -> ADP + 3 Methylglutaconyl CoA + H + Phosphate  (mitochondria)
   Genes: LmjF11.0590 [LmjF11_DOT_0590] and LmjF31.3130 [LmjF31_DOT_3130]

208. malate dehydrogenase, glycosomal
   L Malate + NAD+ <-> H + Nicotinamide adenine dinucleotide reduced + Oxaloacetate  (glycosome)
   Genes: LmjF19.0710 [LmjF19_DOT_0710]

209. malic enzyme (NAD)
   L Malate + NAD+ -> Pyruvate + CO2 + Nicotinamide adenine dinucleotide reduced  (cytosol)
   Genes: LmjF24.0770 [LmjF24_DOT_0770]

210. mevalonate kinase
   ATP + R Mevalonate -> H + ADP + R 5 Phosphomevalonate  (cytosol)
   Genes: LmjF31.0560 [LmjF31_DOT_0560]

211. NAD synthase
   H2O + L Glutamine + ATP + Deamino NAD -> L Glutamate + Diphosphate + H + NAD+ + AMP  (cytosol)
   Genes: LmjF32.1670 [LmjF32_DOT_1670]

212. 4-Nitrocatechol oxidoreductase
   O2 + 3 H + 4 Nitrocatechol -> H2O + Benzene 1 2 4 triol + Nitrite  (cytosol)
   Genes: LmjF27.0090 [LmjF27_DOT_0090]

213. Nitrate reductase
   H2O + NAD+ + Nitrite -> H + Nicotinamide adenine dinucleotide reduced + Nitrate  (cytosol)
   Genes: LmjF30.0610 [LmjF30_DOT_0610]

214. N-Cyclohexylformamide hydrolase
   H2O + N Cyclohexylformamide -> Cyclohexylamine + H + Formate  (cytosol)
   Genes: LmjF26.0210 [LmjF26_DOT_0210] or LmjF34.2140 [LmjF34_DOT_2140]

215. nicotinate phosphoribosyltransferase
   Diphosphate + Nicotinate D ribonucleotide <-> 5 Phospho alpha D ribose 1 diphosphate + H + Nicotinate  (cytosol)
   Genes: LmjF33.0960 [LmjF33_DOT_0960]

216. adenine phosphoribosyltransferase
   5 Phospho alpha D ribose 1 diphosphate + Adenine <-> Diphosphate + AMP  (cytosol)
   Genes: LmjF26.0140 [LmjF26_DOT_0140]

217. guanine phosphoribosyltransferase
   Guanine + 5 Phospho alpha D ribose 1 diphosphate <-> Diphosphate + GMP  (cytosol)
   Genes: LmjF26.0140 [LmjF26_DOT_0140]

218. nucleoside-diphosphate kinase (ATP:GDP)
   ATP + GDP <-> ADP + GTP  (nucleus)
   Genes: LmjF35.3870 [LmjF35_DOT_3870] and LmjF32.2950 [LmjF32_DOT_2950]

219. nucleoside-diphosphate kinase (ATP:UDP)
   ATP + UDP <-> ADP + UTP  (nucleus)
   Genes: LmjF35.3870 [LmjF35_DOT_3870] and LmjF32.2950 [LmjF32_DOT_2950]

220. nucleoside-diphosphate kinase (ATP:CDP)
   ATP + CDP <-> ADP + CTP  (nucleus)
   Genes: LmjF35.3870 [LmjF35_DOT_3870] and LmjF32.2950 [LmjF32_DOT_2950]

221. nucleoside-diphosphate kinase (ATP:dTDP)
   ATP + dTDP <-> ADP + dTTP  (nucleus)
   Genes: LmjF35.3870 [LmjF35_DOT_3870] and LmjF32.2950 [LmjF32_DOT_2950]

222. nucleoside-diphophate kinase (ATP:IDP)
   IDP + ATP <-> ADP + ITP  (nucleus)
   Genes: LmjF35.3870 [LmjF35_DOT_3870] and LmjF32.2950 [LmjF32_DOT_2950]

223. nh4 Dissociation
   Ammonium <-> H + Ammonia  (cytosol)

224. Nicotinate D-ribonucleotide kinase
   Nicotinate D ribonucleotide + 2 H + ADP <-> Nicotinate D ribonucleoside + ATP  (cytosol)
   Genes: LmjF30.0600 [LmjF30_DOT_0600] or LmjF29.2150 [LmjF29_DOT_2150] or LmjF13.0780 [LmjF13_DOT_0780] or LmjF30.0370 [LmjF30_DOT_0370] or LmjF32.1810 [LmjF32_DOT_1810] or LmjF36.4250 [LmjF36_DOT_4250] or LmjF07.0170 [LmjF07_DOT_0170] or LmjF27.0100 [LmjF27_DOT_0100] or LmjF11.0250 [LmjF11_DOT_0250]

225. 4-Nitrophenyl phosphate phosphohydrolase
   H2O + 4 Nitrophenyl phosphate -> 4 Nitrophenol + Phosphate + 2 H  (cytosol)
   Genes: LmjF31.2340 [LmjF31_DOT_2340]

226. nitrilase
   2 H2O + Benzonitrile -> Benzoate + Ammonium  (cytosol)
   Genes: LmjF26.2280 [LmjF26_DOT_2280]

227. Octadecanoyl-[acyl-carrier protein]:malonyl-CoA  C-acyltransferase
   trans Octadec 2 enoyl acyl carrier protein + Nicotinamide adenine dinucleotide reduced + H -> Octadecanoyl ACP n C180ACP + NAD+  (mitochondria)
   Genes: LmjF05.0520 [LmjF05_DOT_0520]

228. Octanoyl-[acyl-carrier protein]:malonyl-CoA C-acyltransferase
   trans Oct 2 enoyl acp + H + Nicotinamide adenine dinucleotide reduced -> Octanoyl acyl carrier protein + NAD+  (mitochondria)
   Genes: LmjF05.0520 [LmjF05_DOT_0520]

229. orotidine-5'-phosphate decarboxylase, glycosomal
   H + Orotidine 5 phosphate -> UMP + CO2  (glycosome)
   Genes: LmjF16.0550 [LmjF16_DOT_0550]

230. orotate phosphoribosyltransferase, glycosomal
   Diphosphate + Orotidine 5 phosphate <-> 5 Phospho alpha D ribose 1 diphosphate + Orotate  (glycosome)
   Genes: LmjF16.0550 [LmjF16_DOT_0550]

231. xanthine phosphoribosyltransferase
   5 Phospho alpha D ribose 1 diphosphate + Xanthine <-> Xanthosine 5 phosphate + Diphosphate  (glycosome)
   Genes: LmjF21.0850 [LmjF21_DOT_0850]

232. pyrroline-5-carboxylate reductase
   1 Pyrroline 5 carboxylate + 2 H + Nicotinamide adenine dinucleotide phosphate reduced <-> NADP+ + L Proline  (cytosol)
   Genes: LmjF13.1680 [LmjF13_DOT_1680]

233. Phosphatidate phosphatase (L. major)
   0.01 phosphatidate + H2O -> 0.01 1 2 Diacylglycerol L major + Phosphate  (mitochondria)
   Genes: LmjF18.0440 [LmjF18_DOT_0440] or LmjF19.1350 [LmjF19_DOT_1350]

234. diacylglycerol cholinephosphotransferase (L. major)
   CDPcholine + 0.01 1 2 Diacylglycerol L major -> 0.01 Phosphatidylcholine L major + CMP + H  (mitochondria)
   Genes: LmjF36.5900 [LmjF36_DOT_5900]

235. phosphatidylethanolamine N-methyltransferase (L. major)
   0.01 phosphatidylethanolamine + S Adenosyl L methionine -> 0.01 Phosphatidyl N methylethanolamine L major + H + S Adenosyl L homocysteine  (mitochondria)
   Genes: LmjF31.2290 [LmjF31_DOT_2290]

236. methylene-fatty-acyl-phospholipid synthase (L. major)
   S Adenosyl L methionine + 0.01 Phosphatidyl N methylethanolamine L major -> S Adenosyl L homocysteine + H + 0.01 Phosphatidyl N dimethylethanolamine L major  (mitochondria)
   Genes: LmjF31.3120 [LmjF31_DOT_3120]

237. Phosphatidyl-N-methylethanolamine N-methyltransferase (L. major)
   S Adenosyl L methionine + 0.01 Phosphatidyl N dimethylethanolamine L major -> 0.01 Phosphatidylcholine L major + S Adenosyl L homocysteine + H  (mitochondria)
   Genes: LmjF31.3120 [LmjF31_DOT_3120]

238. phosphogluconate dehydrogenase
   NADP+ + 6 Phospho D gluconate -> CO2 + Nicotinamide adenine dinucleotide phosphate reduced + D Ribulose 5 phosphate  (cytosol)
   Genes: LmjF35.3340 [LmjF35_DOT_3340]

239. Phenol Kinase
   Phenol + H + HPO3R <-> Alkane HR + Phenol phosphate  (cytosol)

240. phosphatidylinositol synthase (L. major)
   myo Inositol + 0.01 CDP diacylglycerol L major -> H + CMP + 0.01 phosphatidyl 1D myo inositol L major  (cytosol)
   Genes: LmjF26.2480 [LmjF26_DOT_2480]

241. phospholipase A2
   0.01 phosphatidylethanolamine + H2O -> 0.01 Carboxylate L major + H + 0.01 Lysophosphatidylethanolamine L major  (extracellular_space)
   Genes: LmjF35.3020 [LmjF35_DOT_3020]

242. purine nucleosidase (adenosine)
   H2O + Adenosine -> Adenine + D Ribose  (cytosol)
   Genes: LmjF29.2800 [LmjF29_DOT_2800]

243. purine nucleosidase (guanosine)
   H2O + Guanosine -> Guanine + D Ribose  (cytosol)
   Genes: LmjF29.2800 [LmjF29_DOT_2800]

244. purine nucleosidase (inosine)
   H2O + Inosine -> D Ribose + Hypoxanthine  (cytosol)
   Genes: LmjF29.2800 [LmjF29_DOT_2800]

245. purine nucleosidase (xanthosine)
   H2O + Xanthosine -> D Ribose + Xanthine  (cytosol)
   Genes: LmjF29.2800 [LmjF29_DOT_2800]

246. ATP:pantothenate 4'-phosphotransferase
   ATP + N Pantothenoylcysteine -> H + ADP + N R 4 Phosphopantothenoyl L cysteine  (cytosol)
   Genes: LmjF28.0140 [LmjF28_DOT_0140]

247. phosphoribosylpyrophosphate synthetase
   alpha D Ribose 5 phosphate + ATP -> 5 Phospho alpha D ribose 1 diphosphate + H + AMP  (cytosol)
   Genes: LmjF08.1130 [LmjF08_DOT_1130] or LmjF08.0510 [LmjF08_DOT_0510]

248. pantetheine kinase
   ATP + Pantetheine -> H + ADP + Pantetheine 4 phosphate  (cytosol)
   Genes: LmjF28.0140 [LmjF28_DOT_0140]

249. N-Ribosylnicotinamide ribohydrolase
   H2O + N Ribosylnicotinamide -> D Ribose + H + Nicotinamide  (cytosol)
   Genes: LmjF29.2800 [LmjF29_DOT_2800]

250. Pyrazinamidase
   Maleamate + H2O -> Maleate + Ammonium  (nucleus)
   Genes: LmjF26.0210 [LmjF26_DOT_0210] or LmjF34.2140 [LmjF34_DOT_2140]

251. Raffinose fructohydrolase
   H2O + Raffinose -> Melibiose + D Fructose  (cytosol)
   Genes: LmjF04.0310 [LmjF04_DOT_0310] or LmjF23.0880 [LmjF23_DOT_0880] or LmjF27.2340 [LmjF27_DOT_2340] or LmjF23.0870 [LmjF23_DOT_0870]

252. a-galactosidase (melibiose)
   H2O + Melibiose -> D Galactose + alpha D glucose  (cytosol)
   Genes: LmjF18.0090 [LmjF18_DOT_0090]

253. Aldehyde reductase
   D Galactose + Nicotinamide adenine dinucleotide phosphate reduced + H -> Galactitol + NADP+  (cytosol)
   Genes: LmjF31.2880 [LmjF31_DOT_2880]

254. D-ribulokinase
   D Ribulose + ATP -> H + D Ribulose 5 phosphate + ADP  (glycosome)
   Genes: LmjF36.0060 [LmjF36_DOT_0060]

255. ribonucleoside-diphosphate reductase, nuclear (tryparedoxin)
   ADP + Reduced tryparedoxin -> dADP + H2O + Oxidized tryparedoxin  (nucleus)
   Genes: (LmjF22.1290 [LmjF22_DOT_1290] and LmjF28.0890 [LmjF28_DOT_0890]) or (LmjF27.2050 [LmjF27_DOT_2050] and LmjF28.0890 [LmjF28_DOT_0890])

256. nucleoside-diphosphate kinase (ATP:dADP)
   ATP + dADP <-> ADP + dATP  (nucleus)
   Genes: LmjF35.3870 [LmjF35_DOT_3870] and LmjF32.2950 [LmjF32_DOT_2950]

257. ribonucleoside-diphosphate reductase (GDP), nuclear (tryparedoxin)
   Reduced tryparedoxin + GDP -> dGDP + H2O + Oxidized tryparedoxin  (nucleus)
   Genes: (LmjF22.1290 [LmjF22_DOT_1290] and LmjF28.0890 [LmjF28_DOT_0890]) or (LmjF27.2050 [LmjF27_DOT_2050] and LmjF28.0890 [LmjF28_DOT_0890])

258. nucleoside-diphosphate kinase (ATP:dGDP)
   dGDP + ATP <-> dGTP + ADP  (nucleus)
   Genes: LmjF35.3870 [LmjF35_DOT_3870] and LmjF32.2950 [LmjF32_DOT_2950]

259. ribonucleoside-diphosphate reductase (CDP), nuclear (tryparedoxin)
   Reduced tryparedoxin + CDP -> dCDP + H2O + Oxidized tryparedoxin  (nucleus)
   Genes: (LmjF22.1290 [LmjF22_DOT_1290] and LmjF28.0890 [LmjF28_DOT_0890]) or (LmjF27.2050 [LmjF27_DOT_2050] and LmjF28.0890 [LmjF28_DOT_0890])

260. nucleoside-diphosphate kinase (ATP:dCDP)
   ATP + dCDP <-> ADP + dCTP  (nucleus)
   Genes: LmjF35.3870 [LmjF35_DOT_3870] and LmjF32.2950 [LmjF32_DOT_2950]

261. ribonucleoside-diphosphate reductase (UDP), nuclear (tryparedoxin)
   Reduced tryparedoxin + UDP -> Oxidized tryparedoxin + H2O + dUDP  (nucleus)
   Genes: (LmjF22.1290 [LmjF22_DOT_1290] and LmjF28.0890 [LmjF28_DOT_0890]) or (LmjF27.2050 [LmjF27_DOT_2050] and LmjF28.0890 [LmjF28_DOT_0890])

262. nucleoside-diphosphate kinase (ATP:dUDP)
   ATP + dUDP <-> ADP + dUTP  (nucleus)
   Genes: LmjF35.3870 [LmjF35_DOT_3870] and LmjF32.2950 [LmjF32_DOT_2950]

263. Sucrose 6-phosphate fructohydrolase
   H2O + Sucrose 6 phosphate -> alpha D Glucose 6 phosphate + D Fructose  (cytosol)
   Genes: LmjF23.0880 [LmjF23_DOT_0880] or LmjF27.2340 [LmjF27_DOT_2340] or LmjF04.0310 [LmjF04_DOT_0310] or LmjF23.0870 [LmjF23_DOT_0870]

264. S-adenosyl-methionine delta-24-sterol-c-methyltransferase
   Zymosterol + S Adenosyl L methionine -> H + S Adenosyl L homocysteine + 24 Methylene 5alpha cholest 8 en 3beta ol  (endoplasmic_Reticulum)
   Genes: LmjF36.2380 [LmjF36_DOT_2380]

265. C-8 sterol isomerase
   24 Methylene 5alpha cholest 8 en 3beta ol -> episterol  (endoplasmic_Reticulum)
   Genes: LmjF29.2140 [LmjF29_DOT_2140]

266. C-5 sterol desaturase
   O2 + Nicotinamide adenine dinucleotide phosphate reduced + H + episterol -> 2 H2O + ergosta 5 7 24 28 trienol + NADP+  (endoplasmic_Reticulum)
   Genes: LmjF31.0590 [LmjF31_DOT_0590]

267. C-22 sterol desaturase
   H + Nicotinamide adenine dinucleotide phosphate reduced + ergosta 5 7 24 28 trienol + O2 -> NADP+ + Ergosta 5 7 22 24 28 tetraen 3beta ol + 2 H2O  (endoplasmic_Reticulum)

268. sphingoid base-phosphate phosphatase (sphinganine 1-phosphatase)
   H2O + Sphinganine 1 phosphate -> Phosphate + Sphinganine  (endoplasmic_Reticulum)
   Genes: LmjF32.2290 [LmjF32_DOT_2290]

269. dihydrosphingosine N-acyltransferase
   Sphinganine + Acyl CoA -> H + Dihydroceramide + CoA  (endoplasmic_Reticulum)
   Genes: LmjF31.1780 [LmjF31_DOT_1780]

270. N-Acylsphingosine amidohydrolase
   H2O + Dihydroceramide -> Fatty Acid + Sphinganine  (endoplasmic_Reticulum)

271. D-sorbitol dehydrogenase
   D Sorbitol + NAD+ -> H + D Fructose + Nicotinamide adenine dinucleotide reduced  (cytosol)
   Genes: LmjF33.0520 [LmjF33_DOT_0520]

272. Sinapate:CoA ligase (AMP-forming)
   Sinapate + 3 H + ATP + CoA -> Diphosphate + Sinapoyl CoA + AMP  (cytosol)
   Genes: LmjF19.0985 [LmjF19_DOT_0985] or LmjF19.1005 [LmjF19_DOT_1005]

273. 3-Sulfinylpyruvate
   3 Sulfinylpyruvate -> Pyruvate + SO2  (cytosol)

274. Squalene epoxidase, endoplasmic reticular
   O2 + Nicotinamide adenine dinucleotide phosphate reduced + Squalene + H -> S Squalene 2 3 epoxide + H2O + NADP+  (endoplasmic_Reticulum)
   Genes: LmjF13.1620 [LmjF13_DOT_1620]

275. Squalene synthase
   H + 2 Farnesyl diphosphate + Nicotinamide adenine dinucleotide phosphate reduced -> 2 Diphosphate + NADP+ + Squalene  (glycosome)
   Genes: LmjF31.2940 [LmjF31_DOT_2940]

276. serotonin O-methyltransferase
   Serotonin + Methane -> 5 Methoxytryptamine + H  (nucleus)
   Genes: LmjF23.1200 [LmjF23_DOT_1200] or LmjF12.1270 [LmjF12_DOT_1270]

277. Sterol 14-demethylase
   3 O2 + 3 Nicotinamide adenine dinucleotide phosphate reduced + Lanosterol + 2 H -> 4 H2O + 4 4 dimethylcholesta 8 14 24 trienol + 3 NADP+ + Formate  (endoplasmic_Reticulum)
   Genes: LmjF11.1100 [LmjF11_DOT_1100]

278. Stachyose fructohydrolase
   H2O + Stachyose -> D Gal alpha 1 6D Gal alpha 1 6D Glucose + D Fructose  (cytosol)
   Genes: LmjF04.0310 [LmjF04_DOT_0310] or LmjF23.0880 [LmjF23_DOT_0880] or LmjF27.2340 [LmjF27_DOT_2340] or LmjF23.0870 [LmjF23_DOT_0870]

279. alpha-glucoside glucohydrolase
   H2O + Sucrose -> D Fructose + alpha D glucose  (cytosol)
   Genes: LmjF04.0310 [LmjF04_DOT_0310] or LmjF23.0880 [LmjF23_DOT_0880] or LmjF27.2340 [LmjF27_DOT_2340] or LmjF23.0870 [LmjF23_DOT_0870]

280. Tagatose-6-phosphate kinase
   D Tagatose 6 phosphate + ATP -> H + D Tagatose 1 6 biphosphate + ADP  (glycosome)
   Genes: LmjF02.0030 [LmjF02_DOT_0030] or LmjF25.2440 [LmjF25_DOT_2440]

281. transaldolase
   Sedoheptulose 7 phosphate + Glyceraldehyde 3 phosphate <-> D Erythrose 4 phosphate + D Fructose 6 phosphate  (cytosol)
   Genes: LmjF16.0760 [LmjF16_DOT_0760]

282. 3,4-Dihydroxy-trans-cinnamate:CoA ligase (AMP-forming)
   3 4 Dihydroxy trans cinnamate + 3 H + ATP + CoA -> Diphosphate + Caffeoyl CoA + AMP  (cytosol)
   Genes: LmjF19.0985 [LmjF19_DOT_0985] or LmjF19.1005 [LmjF19_DOT_1005]

283. trans-Cinnamate:CoA ligase (AMP-forming)
   4 H + ATP + CoA + trans Cinnamate -> Diphosphate + Cinnamoyl CoA + AMP  (cytosol)
   Genes: LmjF19.0985 [LmjF19_DOT_0985] or LmjF19.1005 [LmjF19_DOT_1005]

284. 3,4',5-Trihydroxystilbene hydroxylase
   H2O + 3 4 5 Trihydroxystilbene -> 3 3 4 5 Tetrahydroxystilbene + 2 H  (cytosol)
   Genes: LmjF27.0090 [LmjF27_DOT_0090]

285. L-allo-threonine aldolase
   L Allothreonine -> Acetaldehyde + Glycine  (cytosol)
   Genes: LmjF01.0480 [LmjF01_DOT_0480]

286. tyramine N-methyltransferase
   N Methyltyramine + S Adenosyl L methionine -> Hordenine + H + S Adenosyl L homocysteine  (cytosol)
   Genes: LmjF12.1270 [LmjF12_DOT_1270] or LmjF23.1200 [LmjF23_DOT_1200]

287. trypanothione reductase
   Reduced trypanothione + NADP+ <-> H + Nicotinamide adenine dinucleotide phosphate reduced + Oxidized trypanothione  (glycosome)
   Genes: LmjF05.0350 [LmjF05_DOT_0350]

288. UDP-N-acetylglucosamine diphosphorylase
   UTP + H + N Acetyl D glucosamine 1 phosphate <-> Diphosphate + UDP N acetyl D glucosamine  (cytosol)
   Genes: LmjF33.2520 [LmjF33_DOT_2520]

289. Uridine ribohydrolase
   H2O + Uridine <-> D Ribose + Uracil  (nucleus)
   Genes: LmjF18.0480 [LmjF18_DOT_0480]

290. Xanthurenic Acid N-Methyltransferase
   Methane + Xanthurenate -> 8 Methoxykynurenate  (cytosol)
   Genes: LmjF12.1270 [LmjF12_DOT_1270] or LmjF23.1200 [LmjF23_DOT_1200]

291. xylulokinase
   D Xylulose + ATP -> H + D Xylulose 5 phosphate + ADP  (glycosome)
   Genes: LmjF36.0260 [LmjF36_DOT_0260]

292. NADPH demand, ER
   Nicotinamide adenine dinucleotide phosphate reduced <-> H + NADP+  (endoplasmic_Reticulum)

293. Acyl-CoA:sphingosine N-acyltransferase
   Sphingosine + Acyl CoA -> Ceramide + H + CoA  (endoplasmic_Reticulum)
   Genes: LmjF31.1780 [LmjF31_DOT_1780]

294. N-Acylsphingosine amidohydrolase (ceramidase)
   H2O + Ceramide -> Sphingosine + Fatty Acid  (endoplasmic_Reticulum)

295. IPC Synthase
   Ceramide + H + 0.01 phosphatidyl 1D myo inositol L major -> 0.01 1 2 Diacylglycerol L major + Inositol phosphorylceramide  (endoplasmic_Reticulum)
   Genes: LmjF35.4990 [LmjF35_DOT_4990]

296. Mannose inositol phosphorylceramide synthase
   GDP D mannose + Inositol phosphorylceramide -> mannose inositol phosphorylceramide + H + GDP  (endoplasmic_Reticulum)

297. mannose-(inositol-P)2-ceramide synthase
   mannose inositol phosphorylceramide + H + 0.01 phosphatidyl 1D myo inositol L major -> mannose inositol P 2 ceramide + 0.01 1 2 Diacylglycerol L major  (endoplasmic_Reticulum)

298. diacylglycerol cholinephosphotransferase (L. major)
   0.01 1 2 Diacylglycerol L major + CDPcholine -> H + 0.01 Phosphatidylcholine L major + CMP  (cytosol)
   Genes: LmjF36.5900 [LmjF36_DOT_5900]

299. diacylglycerol kinase (L. major)
   0.01 1 2 Diacylglycerol L major + ATP -> 0.01 phosphatidate + H + ADP  (cytosol)
   Genes: LmjF35.5370 [LmjF35_DOT_5370] or LmjF16.1290 [LmjF16_DOT_1290]

300. Phosphatidate phosphatase (L. major)
   H2O + 0.01 phosphatidate -> Phosphate + 0.01 1 2 Diacylglycerol L major  (cytosol)
   Genes: LmjF18.0440 [LmjF18_DOT_0440] or LmjF19.1350 [LmjF19_DOT_1350]

301. hydroxyacylglutathione hydrolase (trypanothione)
   H2O + S lactoyltrypanothione -> D Lactate + H + Reduced trypanothione  (cytosol)
   Genes: LmjF12.0220 [LmjF12_DOT_0220]

302. lactoylglutathione lyase (trypanothione)
   Methylglyoxal + Reduced trypanothione -> S lactoyltrypanothione  (cytosol)
   Genes: LmjF35.3010 [LmjF35_DOT_3010]

303. trypanothione/tryparedoxin system
   Oxidized tryparedoxin + Reduced trypanothione -> Oxidized trypanothione + Reduced tryparedoxin  (cytosol)

304. NADPH:6,7-dihydropteridine oxidoreductase
   6 7 Dihydrobiopterin + Nicotinamide adenine dinucleotide phosphate reduced + H -> Tetrahydrobiopterin + NADP+  (cytosol)
   Genes: LmjF34.4330 [LmjF34_DOT_4330]

305. phenylalanine 4-monooxygenase
   O2 + Tetrahydrobiopterin + L Phenylalanine -> H2O + 4a hydroxytetrahydrobiopterin + L Tyrosine  (cytosol)
   Genes: LmjF28.1280 [LmjF28_DOT_1280]

306. phenylalanine 4-monooxygenase
   O2 + Tetrahydrobiopterin + L Phenylalanine -> H2O + 6 7 Dihydrobiopterin + L Tyrosine  (cytosol)
   Genes: LmjF28.1280 [LmjF28_DOT_1280]

307. NADH:6,7-dihydropteridine oxidoreductase
   6 7 Dihydrobiopterin + H + Nicotinamide adenine dinucleotide reduced -> Tetrahydrobiopterin + NAD+  (cytosol)
   Genes: LmjF34.4330 [LmjF34_DOT_4330]